One subsystem of 698959.3 (emmamglass/bacterialvaginosis_interactions), a genome-scale metabolic model of Gardnerella pickettii 00703C2mash: 14 reactions and 9 genes.
The model file names no subsystems; reactions are grouped by the subsystem or pathway that their identifiers have in BiGG, VMH, KEGG or MetaCyc, so a group may be only a fragment of its pathway.
Gene identifiers with a prefix, such as lpil:LIP_0154, appear to be sequence matches in KEGG and can belong to other species.

- 5-Formyltetrahydrofolate + ATP -> ADP + Phosphate + 5-10-Methenyltetrahydrofolate in the cytosol. 5-Formyltetrahydrofolate Cyclo-Ligase (EC 6.3.3.2), encoded by lpil:LIP_0154.
- H+ + 10-Formyltetrahydrofolate <-> 5-10-Methenyltetrahydrofolate + H2O in the cytosol. Methenyltetrahydrofolate Cyclohydrolase (EC 3.5.4.9), encoded by gvg:HMPREF0421_20985.
- NADPH + 5-10-Methenyltetrahydrofolate <-> NADP + 5-10-Methylenetetrahydrofolate in the cytosol. Methylenetetrahydrofolate Dehydrogenase (Nadp+) (EC 1.5.1.5), encoded by gvg:HMPREF0421_20985.
- NADH + 5-10-Methylenetetrahydrofolate + H+ <-> NAD + 5-Methyltetrahydrofolate in the cytosol. 5-Methyltetrahydrofolate:Nad+ Oxidoreductase (EC 1.5.1.20), encoded by gvh:HMPREF9231_0818.
- NADPH + H+ + 5-10-Methylenetetrahydrofolate <-> NADP + 5-Methyltetrahydrofolate in the cytosol. 5,10-methylenetetrahydrofolate reductase (FADH)-(NADP) (EC 1.5.1.20), encoded by gvh:HMPREF9231_0818.
- 2 H+ + Tetrahydrofolate + N-Formyl-GAR <-> H2O + 5-10-Methenyltetrahydrofolate + GAR in the cytosol. N2-Formyl-N1-(5-phospho-D-ribosyl)glycinamide formyltransferase (EC 2.1.2.2), encoded by gvg:HMPREF0421_20872.
- 10-Formyltetrahydrofolate + L-Methionyl-tRNA <-> Tetrahydrofolate + N-Formylmethionyl-tRNA + H+ in the cytosol. 10-Formyltetrahydrofolate:L-methionyl-tRNA N-formyltransferase (EC 2.1.2.9), encoded by gvg:HMPREF0421_20794 or tmr:Tmar_0918 or eat:EAT1b_2867.
- ATP + Formate + Tetrahydrofolate <-> ADP + Phosphate + 10-Formyltetrahydrofolate in the cytosol. Formate--Tetrahydrofolate Ligase (EC 6.3.4.3), encoded by gvg:HMPREF0421_20275.
- Folate + 2 NADPH + 2 H+ <-> 2 NADP + Tetrahydrofolate in the cytosol. 5,6,7,8-Tetrahydrofolate:Nadp+ Oxidoreductase (EC 1.5.1.3), encoded by gvg:HMPREF0421_20548.
- NADP + Tetrahydrofolate <-> NADPH + H+ + Dihydrofolate in the cytosol. 5,6,7,8-tetrahydrofolate:NADP+ oxidoreductase (EC 1.5.1.3), encoded by gvg:HMPREF0421_20548.
- NAD + Dihydrofolate <-> NADH + H+ + Folate in the cytosol. Dihydrofolate:NAD+ oxidoreductase (EC 1.5.1.3), encoded by gvg:HMPREF0421_20548.
- 2 NAD + Tetrahydrofolate <-> 2 NADH + 2 H+ + Folate in the cytosol. 5,6,7,8-Tetrahydrofolate:NAD+ oxidoreductase (EC 1.5.1.3), encoded by gvg:HMPREF0421_20548.
- NADP + Dihydrofolate <-> NADPH + H+ + Folate in the cytosol. Dihydrofolate:NADP+ oxidoreductase (EC 1.5.1.3), encoded by gvg:HMPREF0421_20548.
- NADH + H+ + Dihydrofolate <-> NAD + Tetrahydrofolate in the cytosol. 5,6,7,8-Tetrahydrofolate:NAD+ oxidoreductase (EC 1.5.1.3), encoded by gvg:HMPREF0421_20548.

Genes: gvh:HMPREF9231_0818, gvg:HMPREF0421_20794, tmr:Tmar_0918, eat:EAT1b_2867, gvg:HMPREF0421_20985, gvg:HMPREF0421_20872, gvg:HMPREF0421_20275, gvg:HMPREF0421_20548, lpil:LIP_0154

Subsystem: One carbon pool by folate